Reactions with no subsystem in an organism or community that the file does not name (part 1 of 2)
Subsystem of bin_151 (hariszaf/microbetag), a genome-scale metabolic model of an organism or community that the file does not name. It holds 233 reactions and 191 genes.

1. DNA replication (rxn13783_c0)
   → DNA replication  (cytosol)
   Genes: (bin_151.peg.2749 and bin_151.peg.833 and (bin_151.peg.962 or bin_151.peg.2515 or bin_151.peg.1515) and (bin_151.peg.2717 or bin_151.peg.1609) and bin_151.peg.1051 and (bin_151.peg.838 or bin_151.peg.1262) and bin_151.peg.254 and bin_151.peg.237 and bin_151.peg.2158 and (bin_151.peg.1356 or bin_151.peg.839 or bin_151.peg.1261) and bin_151.peg.1050 and bin_151.peg.834 and (bin_151.peg.1054 or bin_151.peg.957) and bin_151.peg.615 and bin_151.peg.2504) or bin_151.peg.1067 or bin_151.peg.1900

2. biomass (bio1)
   0.00719528 Siroheme + 0.00719528 Mn2+ + 0.00309563 glycerol teichoic acid (n=45), linked, unsubstituted + 0.00309563 Stearoyllipoteichoic acid (n=24), linked, glucose substituted + 0.0251172 phosphatidylethanolamine dioctadecanoyl + 0.00719528 Heme + 0.00719528 Putrescine + 0.0251172 Stearoylcardiolipin (B. subtilis) + 0.00719528 Spermidine + 0.00309563 glycerol teichoic acid (n=45), linked, D-ala substituted + 0.00309563 tcam + 0.00719528 Ca2+ + 0.00309563 Stearoyllipoteichoic acid (n=24), linked, D-alanine substituted + 0.00309563 glycerol teichoic acid (n=45), linked, glucose substituted + 0.00719528 Co2+ + 0.00719528 Pyridoxal phosphate + 0.0116907 dGTP + 0.00719528 S-Adenosyl-L-methionine + 0.409331 Glycine + 0.176189 L-Phenylalanine + RNA transcription + Protein biosynthesis + 0.161028 L-Proline + 0.00719528 Calomide + 0.00719528 Tetrahydrofolate + 0.00719528 FAD + 0.0544956 L-Tryptophan + 0.0151845 TTP + 0.0424026 GTP + 0.11104 L-Tyrosine + 0.0251172 Phosphatidylglycerol dioctadecanoyl + 0.186842 L-Threonine + 0.00309563 Stearoyllipoteichoic acid (n=24), linked, unsubstituted + 0.267561 L-Alanine + 0.00719528 Sulfate + 0.0261242 CTP + 0.261005 L-Glutamine + 41.2914 ATP + 0.00719528 NADP + 0.056954 L-Cysteine + 0.00719528 Fe2+ + 0.00719528 BIOT + 0.193398 L-Arginine + 0.34746 L-Leucine + 0.00719528 UDP-N-acetylglucosamine + 0.00719528 CoA + 0.00719528 ACP + 0.00309563 Stearoyllipoteichoic acid (n=24), linked, N-acetyl-D-glucosamine + 0.148326 L-Aspartate + 0.00719528 TPP + 0.00719528 Mg + 0.00309563 Bactoprenyl diphosphate + 0.00719528 NAD + DNA replication + 0.261005 L-Glutamate + 0.00309563 Peptidoglycan polymer (n subunits) + 0.0151845 dATP + 0.00719528 FMN + 0.00719528 K+ + 0.216753 L-Serine + 0.00719528 GSH + 0.00719528 Zn2+ + 0.00719528 Menaquinone 8 + 0.307716 L-Valine + 0.148326 L-Asparagine + 41.257 H+ + 0.0819482 L-Histidine + 0.113498 L-Methionine + 0.00719528 Cl- + 0.0116907 dCTP + 0.00719528 Riboflavin + 0.270429 L-Isoleucine + 0.0282247 UTP + 0.00719528 5-Methyltetrahydrofolate + 0.00719528 fe3 + 0.323695 L-Lysine + 0.00719528 10-Formyltetrahydrofolate + 0.00719528 Ubiquinone-8 + 0.00719528 Cu2+ + 0.00719528 2-Demethylmenaquinone 8 → 0.00719528 Dimethylbenzimidazole + Biomass + 0.00719528 Cobinamide + 41.2498 Phosphate + 0.00719528 apo-ACP + 41.257 ADP + 0.0123825 Peptidoglycan polymer (n-1 subunits) + 45.354 H2O + 0.184897 PPi  (cytosol)

3. Peptidoglycan subunit synthesis (rxn10199_c0)
   Peptidoglycan polymer (n-1 subunits) + Undecaprenyl-diphospho-N-acetylmuramoyl--N-acetylglucosamine-L-ala-D-glu-meso-2-6-diaminopimeloyl-D-ala-D-ala ⇌ Bactoprenyl diphosphate + Peptidoglycan polymer (n subunits)  (cytosol)
   Genes: bin_151.peg.2435

4. Teichoic acid (glucose substituted) export (rxn10195_c0), EC 3.6.3.40
   Prenol-45n teichoic acid-glucose substituted + Peptidoglycan polymer (n-1 subunits) → H+ + Undecaprenylphosphate + glycerol teichoic acid (n=45), linked, glucose substituted  (cytosol)

5. Teichoic acid (unsubstituted) export (rxn10194_c0), EC 3.6.3.40
   Prenol-45n teichoic acid + Peptidoglycan polymer (n-1 subunits) → H+ + Undecaprenylphosphate + glycerol teichoic acid (n=45), linked, unsubstituted  (cytosol)

6. Teichoic acid (D-alanine substituted) export (rxn10196_c0), EC 3.6.3.40
   Prenol-45n teichoic acid-alanine substituted + Peptidoglycan polymer (n-1 subunits) → H+ + Undecaprenylphosphate + glycerol teichoic acid (n=45), linked, D-ala substituted  (cytosol)

7. aminopeptidase (rxn12637_c0), EC 3.4.13.18
   gly-asp-L + H2O ⇌ Glycine + L-Aspartate  (cytosol)
   Genes: bin_151.peg.2149 or bin_151.peg.2149 or bin_151.peg.515 or bin_151.peg.1434

8. Gly-Phe aminopeptidase (rxn12846_c0), EC 3.4.11.2
   Gly-Phe + H2O ⇌ L-Phenylalanine + Glycine  (cytosol)
   Genes: bin_151.peg.2149 or bin_151.peg.2149 or bin_151.peg.515 or bin_151.peg.1434

9. aminopeptidase (rxn12641_c0), EC 3.4.13.18
   H2O + L-alanylglycine ⇌ L-Alanine + Glycine  (cytosol)
   Genes: bin_151.peg.2149 or bin_151.peg.2149 or bin_151.peg.515 or bin_151.peg.1434

10. Gly-Try aminopeptidase (rxn12847_c0), EC 3.4.11.2
   Gly-Tyr + H2O ⇌ L-Tyrosine + Glycine  (cytosol)
   Genes: bin_151.peg.2149 or bin_151.peg.2149 or bin_151.peg.515 or bin_151.peg.1434

11. aminopeptidase (rxn12646_c0), EC 3.4.13.18
   Gly-Gln + H2O ⇌ Glycine + L-Glutamine  (cytosol)
   Genes: bin_151.peg.2149 or bin_151.peg.2149 or bin_151.peg.515 or bin_151.peg.1434

12. Gly-Cys aminopeptidase (rxn12844_c0), EC 3.4.11.2
   Gly-Cys + H2O ⇌ Glycine + L-Cysteine  (cytosol)
   Genes: bin_151.peg.2149 or bin_151.peg.2149 or bin_151.peg.515 or bin_151.peg.1434

13. methionyl aminopeptidase (rxn12634_c0)
   gly-glu-L + H2O ⇌ L-Glutamate + Glycine  (cytosol)
   Genes: bin_151.peg.2149 or bin_151.peg.2149 or bin_151.peg.515 or bin_151.peg.1434

14. 10-Formyltetrahydrofolate:L-glutamate ligase (ADP-forming) (rxn01210_c0), EC 6.3.2.12, 6.3.2.17
   L-Glutamate + 10-Formyltetrahydrofolate + ATP → 10-Formyl-THF-L-glutamate + ADP + Phosphate + H+  (cytosol)
   Genes: bin_151.peg.1755 and bin_151.peg.1755

15. methionyl aminopeptidase (rxn12640_c0)
   H2O + ala-L-glu-L ⇌ L-Glutamate + L-Alanine  (cytosol)
   Genes: bin_151.peg.2149 or bin_151.peg.2149 or bin_151.peg.515 or bin_151.peg.1434

16. gamma-glutamyltranspeptidase family protein (rxn02792_c0), EC 2.3.2.2
   L-Glutamate + H+ + L-3-Cyanoalanine → gamma-Glutamyl-3-aminopropiononitrile + H2O + CO2  (cytosol)
   Genes: bin_151.peg.1125

17. methionyl aminopeptidase (rxn12644_c0)
   H2O + ala-L-Thr-L ⇌ L-Threonine + L-Alanine  (cytosol)
   Genes: bin_151.peg.2149 or bin_151.peg.2149 or bin_151.peg.515 or bin_151.peg.1434

18. aminopeptidase (rxn12639_c0), EC 3.4.13.18
   Ala-Gln + H2O ⇌ L-Alanine + L-Glutamine  (cytosol)
   Genes: bin_151.peg.2149 or bin_151.peg.2149 or bin_151.peg.515 or bin_151.peg.1434

19. aminopeptidase (rxn12633_c0), EC 3.4.13.18
   H2O + ala-L-asp-L ⇌ L-Alanine + L-Aspartate  (cytosol)
   Genes: bin_151.peg.2149 or bin_151.peg.2149 or bin_151.peg.515 or bin_151.peg.1434

20. aminopeptidase (rxn12642_c0), EC 3.4.13.18
   Ala-His + H2O ⇌ L-Alanine + L-Histidine  (cytosol)
   Genes: bin_151.peg.2149 or bin_151.peg.2149 or bin_151.peg.515 or bin_151.peg.1434

21. methionyl aminopeptidase (rxn12636_c0)
   met-L-ala-L + H2O + H+ ⇌ L-Alanine + L-Methionine  (cytosol)
   Genes: bin_151.peg.2149 or bin_151.peg.2149 or bin_151.peg.515 or bin_151.peg.1434

22. L-methionine:thioredoxin-disulfide S-oxidoreductase [L-methionine (R)-S-oxide-forming] (rxn07439_c0), EC 1.8.4.14
   H2O + L-Methionine + trdox ⇌ L-Methionine (R)-S-oxide + trdrd  (cytosol)
   Genes: bin_151.peg.1990 or bin_151.peg.2306

23. O3-acetyl-L-serine:thiosulfate 2-amino-2-carboxyethyltransferase (reducing, L-cysteine-forming) (rxn05733_c0), EC 2.5.1.47, 2.5.1.49
   H2S2O3 + O-Acetyl-L-serine + trdrd → Acetate + Sulfite + H+ + L-Cysteine + trdox  (cytosol)
   Genes: bin_151.peg.1272

24. peptide-methionine:thioredoxin-disulfide S-oxidoreductase (rxn07438_c0), EC 1.8.4.12
   Peptide-L-methionine + H2O + trdox ⇌ Peptide-L-methionine (R)-S-oxide + trdrd  (cytosol)
   Genes: bin_151.peg.146 or bin_151.peg.1853

25. hydrogen peroxide reductase (thioredoxin) (rxn09296_c0), EC 1.11.1.-
   H2O2 + trdrd → 2 H2O + trdox  (cytosol)
   Genes: bin_151.peg.482

26. aminopeptidase (rxn12635_c0), EC 3.4.13.18
   H2O + Gly-Met ⇌ Glycine + L-Methionine  (cytosol)
   Genes: bin_151.peg.2149 or bin_151.peg.2149 or bin_151.peg.515 or bin_151.peg.1434

27. Gly-Leu aminopeptidase (rxn12845_c0), EC 3.4.11.2
   Gly-Leu + H2O ⇌ Glycine + L-Leucine  (cytosol)
   Genes: bin_151.peg.2149 or bin_151.peg.2149 or bin_151.peg.515 or bin_151.peg.1434

28. methionyl aminopeptidase (rxn12645_c0)
   H2O + gly-asn-L ⇌ L-Asparagine + Glycine  (cytosol)
   Genes: bin_151.peg.2149 or bin_151.peg.2149 or bin_151.peg.515 or bin_151.peg.1434

29. Lysophospholipase L1 (2-acylglycerophosphoethanolamine, n-C16:1) (periplasm) (rxn08807_c0), EC 3.1.1.5
   1-Acyl-sn-glycero-3-phosphoethanolamine hexadec-9-enoyl + H2O ⇌ Glycerophosphoethanolamine + hexadecenoate + H+  (cytosol)
   Genes: bin_151.peg.289

30. Lysophospholipase L2 (2-acylglycerophosphoethanolamine, n-C12:0) (rxn08838_c0), EC 3.1.1.5
   2-Acyl-sn-glycero-3-phosphoethanolamine dodecanoyl + H2O ⇌ H+ + Glycerophosphoethanolamine + ddca  (cytosol)
   Genes: bin_151.peg.289

31. Lysophospholipase L1 (2-acylglycerophosphoethanolamine, n-C18:1) (periplasm) (rxn08809_c0), EC 3.1.1.5
   L-2-Lysophosphatidylethanolamine + H2O ⇌ H+ + Glycerophosphoethanolamine + octadecenoate  (cytosol)
   Genes: bin_151.peg.289

32. Lysophospholipase L2 (2-acylglycerophosphoethanolamine, n-C16:0) (rxn08841_c0), EC 3.1.1.5
   2-Acyl-sn-glycero-3-phosphoethanolamine (n-C16:0) + H2O ⇌ Palmitate + H+ + Glycerophosphoethanolamine  (cytosol)
   Genes: bin_151.peg.289

33. Lysophospholipase L1 (2-acylglycerophosphotidate, n-C16:0) (periplasm) (rxn08799_c0), EC 3.1.1.5
   1-hexadecanoyl-sn-glycerol 3-phosphate + H2O ⇌ 2 H+ + Glycerol-3-phosphate + Palmitate  (cytosol)
   Genes: bin_151.peg.289

34. isopentadecanoyl-CDPdiacylglycerol:sn-glycerol-3-phosphate 3-phosphatidyltransferase (rxn10262_c0), EC 2.7.8.5
   Glycerol-3-phosphate + CDP-1,2-diisopentadecanoylglycerol ⇌ Diisopentadecanoylphosphatidylglycerophosphate + CMP  (cytosol)
   Genes: bin_151.peg.635

35. isopentadecanoyl-Phosphatidylglycerophosphate phosphohydrolase (rxn10268_c0), EC 3.1.3.27
   H2O + Diisopentadecanoylphosphatidylglycerophosphate → Diisopentadecanoylphosphatidylglycerol + Phosphate + H+  (cytosol)
   Genes: bin_151.peg.634

36. anteisopentadecanoyl-glycerol-3-phosphate O-acyltransferase (rxn10209_c0), EC 2.3.1.15
   fa4coa + Glycerol-3-phosphate → 1-anteisopentadecanoyl-sn-glycerol 3-phosphate + CoA  (cytosol)
   Genes: bin_151.peg.318

37. anteisopentadecanoyl-1-acylglycerol-3-phosphate O-acyltransferase (rxn10218_c0), EC 2.3.1.51
   fa4coa + 1-anteisopentadecanoyl-sn-glycerol 3-phosphate → CoA + H+ + 1,2-dianteisopentadecanoyl-sn-glycerol 3-phosphate  (cytosol)
   Genes: bin_151.peg.113

38. anteisopentadecanoyl-phosphatidate cytidylyltransferase (rxn10224_c0), EC 2.7.7.41
   1,2-dianteisopentadecanoyl-sn-glycerol 3-phosphate + CTP → PPi + H+ + CDP-1,2-dianteisopentadecanoylglycerol  (cytosol)
   Genes: bin_151.peg.2762

39. anteisopentadecanoyl-CDPdiacylglycerol:sn-glycerol-3-phosphate 3-phosphatidyltransferase (rxn10263_c0), EC 2.7.8.5
   CDP-1,2-dianteisopentadecanoylglycerol + Glycerol-3-phosphate ⇌ Dianteisopentadecanoylphosphatidylglycerophosphate + CMP  (cytosol)
   Genes: bin_151.peg.635

40. anteisopentadecanoyl-Phosphatidylglycerophosphate phosphohydrolase (rxn10269_c0), EC 3.1.3.27
   H2O + Dianteisopentadecanoylphosphatidylglycerophosphate → Dianteisopentadecanoylphosphatidylglycerol + Phosphate + H+  (cytosol)
   Genes: bin_151.peg.634

41. isoheptadecanoyl-glycerol-3-phosphate O-acyltransferase (rxn10205_c0), EC 2.3.1.15
   fa11coa + Glycerol-3-phosphate → 1-isoheptadecanoyl-sn-glycerol 3-phosphate + CoA  (cytosol)
   Genes: bin_151.peg.318

42. isoheptadecanoyl-1-acylglycerol-3-phosphate O-acyltransferase (rxn10214_c0), EC 2.3.1.51
   fa11coa + 1-isoheptadecanoyl-sn-glycerol 3-phosphate → 1,2-diisoheptadecanoyl-sn-glycerol 3-phosphate + CoA + H+  (cytosol)
   Genes: bin_151.peg.113

43. isoheptadecanoyl-phosphatidate cytidylyltransferase (rxn10220_c0), EC 2.7.7.41
   CTP + 1,2-diisoheptadecanoyl-sn-glycerol 3-phosphate → PPi + H+ + CDP-1,2-diisoheptadecanoylglycerol  (cytosol)
   Genes: bin_151.peg.2762

44. isoheptadecanoyl-CDPdiacylglycerol:sn-glycerol-3-phosphate 3-phosphatidyltransferase (rxn10259_c0), EC 2.7.8.5
   CDP-1,2-diisoheptadecanoylglycerol + Glycerol-3-phosphate ⇌ CMP + Diisoheptadecanoylphosphatidylglycerophosphate  (cytosol)
   Genes: bin_151.peg.635

45. isoheptadecanoyl-Phosphatidylglycerophosphate phosphohydrolase (rxn10265_c0), EC 3.1.3.27
   Diisoheptadecanoylphosphatidylglycerophosphate + H2O → Diisoheptadecanoylphosphatidylglycerol + Phosphate + H+  (cytosol)
   Genes: bin_151.peg.634

46. Lysophospholipase L2 (2-acylglycerophosphotidate, n-C12:0) (rxn08817_c0), EC 3.1.1.5
   2-dodecanoyl-sn-glycerol 3-phosphate + H2O ⇌ ddca + 2 H+ + Glycerol-3-phosphate  (cytosol)
   Genes: bin_151.peg.289

47. Lysophospholipase L1 (2-acylglycerophosphotidate, n-C12:0) (periplasm) (rxn08796_c0), EC 3.1.1.5
   1-dodecanoyl-sn-glycerol 3-phosphate + H2O ⇌ H+ + Glycerol-3-phosphate + ddca  (cytosol)
   Genes: bin_151.peg.289

48. Lysophospholipase L2 (2-acylglycerophosphotidate, n-C18:1) (rxn08823_c0), EC 3.1.1.5
   2-octadec-11-enoyl-sn-glycerol 3-phosphate + H2O ⇌ octadecenoate + 2 H+ + Glycerol-3-phosphate  (cytosol)
   Genes: bin_151.peg.289

49. Lysophospholipase L1 (2-acylglycerophosphotidate, n-C18:1) (periplasm) (rxn08802_c0), EC 3.1.1.5
   1-octadec-11-enoyl-sn-glycerol 3-phosphate + H2O ⇌ 2 H+ + Glycerol-3-phosphate + octadecenoate  (cytosol)
   Genes: bin_151.peg.289

50. glycerol-3-phosphate acyltransferase (C18:0) (rxn08551_c0), EC 2.3.1.15
   Octadecanoyl-ACP + H+ + Glycerol-3-phosphate → 1-octadecanoyl-sn-glycerol 3-phosphate + ACP  (cytosol)
   Genes: bin_151.peg.318

51. acyl-[acyl-carrier-protein] synthetase  (n-C16:1) (rxn08017_c0), EC 6.2.1.20
   ATP + ACP + hexadecenoate → Hexadecenoyl-ACP + PPi + AMP + 2 H+  (cytosol)
   Genes: bin_151.peg.524

52. 1-hexadec-7-enoyl-sn-glycerol 3-phosphate O-acyltransferase (n-C16:1) (rxn08087_c0), EC 2.3.1.51
   1-hexadec-9-enoyl-sn-glycerol 3-phosphate + H+ + Hexadecenoyl-ACP → ACP + 1,2-dihexadec-9-enoyl-sn-glycerol 3-phosphate  (cytosol)
   Genes: bin_151.peg.113

53. laurate-[acyl-carrier-protein] ligase (rxn08020_c0), EC 6.2.1.20
   ATP + ddca + ACP → PPi + AMP + H+ + Dodecanoyl-ACP  (cytosol)
   Genes: bin_151.peg.524

54. 1-tetradecanoyl-sn-glycerol 3-phosphate O-acyltransferase (n-C12:0) (rxn08083_c0), EC 2.3.1.51
   Dodecanoyl-ACP + H+ + 1-dodecanoyl-sn-glycerol 3-phosphate → 1,2-didodecanoyl-sn-glycerol 3-phosphate + ACP  (cytosol)
   Genes: bin_151.peg.113

55. acyl-[acyl-carrier-protein] synthetase  (n-C14:1) (rxn08015_c0), EC 6.2.1.20
   ATP + ACP + tetradecenoate → PPi + AMP + 2 H+ + Tetradecenoyl-ACP  (cytosol)
   Genes: bin_151.peg.524

56. 1-tetradec-7-enoyl-sn-glycerol 3-phosphate O-acyltransferase (n-C14:1) (rxn08085_c0), EC 2.3.1.51
   Tetradecenoyl-ACP + H+ + 1-tetradec-7-enoyl-sn-glycerol 3-phosphate → ACP + 1,2-ditetradec-7-enoyl-sn-glycerol 3-phosphate  (cytosol)
   Genes: bin_151.peg.113

57. CDP-diacylglycerol synthetase (n-C14:1) (rxn08308_c0), EC 2.7.7.41
   1,2-ditetradec-7-enoyl-sn-glycerol 3-phosphate + CTP → CDP-1,2-ditetradec-7-enoylglycerol + PPi + H+  (cytosol)
   Genes: bin_151.peg.2762

58. Phosphatidylglycerol synthase (n-C14:1) (rxn09110_c0), EC 2.7.8.5
   Glycerol-3-phosphate + CDP-1,2-ditetradec-7-enoylglycerol ⇌ CMP + Phosphatidylglycerophosphate ditetradec-7-enoyl  (cytosol)
   Genes: bin_151.peg.635

59. phosphatidylglycerol phosphate phosphatase (n-C14:1) (rxn09103_c0), EC 3.1.3.27
   Phosphatidylglycerophosphate ditetradec-7-enoyl + H2O → Phosphatidylglycerol ditetradec-7-enoyl + Phosphate + H+  (cytosol)
   Genes: bin_151.peg.634

60. glycerol-3-phosphate acyltransferase (C14:1) (rxn08548_c0), EC 2.3.1.15
   2 H+ + Glycerol-3-phosphate + Tetradecenoyl-ACP → ACP + 1-tetradec-7-enoyl-sn-glycerol 3-phosphate  (cytosol)
   Genes: bin_151.peg.318 or bin_151.peg.524

61. Lysophospholipase L1 (2-acylglycerophosphotidate, n-C14:1) (periplasm) (rxn08798_c0), EC 3.1.1.5
   1-tetradec-7-enoyl-sn-glycerol 3-phosphate + H2O → tetradecenoate + 2 H+ + Glycerol-3-phosphate  (cytosol)
   Genes: bin_151.peg.289

62. Phosphatidylglycerol synthase (n-C16:0) (rxn09111_c0), EC 2.7.8.5
   CDP-1,2-dihexadecanoylglycerol + Glycerol-3-phosphate ⇌ Phosphatidylglycerophosphate dihexadecanoyl + CMP  (cytosol)
   Genes: bin_151.peg.635

63. phosphatidylglycerol phosphate phosphatase (n-C16:0) (rxn09104_c0), EC 3.1.3.27
   H2O + Phosphatidylglycerophosphate dihexadecanoyl → Phosphatidylglycerol dihexadecanoyl + Phosphate + H+  (cytosol)
   Genes: bin_151.peg.634

64. Phosphatidylglycerol synthase (n-C18:1) (rxn09114_c0), EC 2.7.8.5
   CDP-1,2-dioctadec-11-enoylglycerol + Glycerol-3-phosphate ⇌ Phosphatidylglycerophosphate dioctadec-11-enoyl + CMP  (cytosol)
   Genes: bin_151.peg.635

65. phosphatidylglycerol phosphate phosphatase (n-C18:1) (rxn09107_c0), EC 3.1.3.27
   H2O + Phosphatidylglycerophosphate dioctadec-11-enoyl → Phosphatidylglycerol dioctadec-11-enoyl + Phosphate + H+  (cytosol)
   Genes: bin_151.peg.634

66. Lysophospholipase L2 (2-acylglycerophosphotidate, n-C18:0) (rxn08822_c0), EC 3.1.1.5
   2-octadecanoyl-sn-glycerol 3-phosphate + H2O ⇌ ocdca + 2 H+ + Glycerol-3-phosphate  (cytosol)
   Genes: bin_151.peg.289

67. isopentadecanoyl-glycerol-3-phosphate O-acyltransferase (rxn10208_c0), EC 2.3.1.15
   fa3coa + Glycerol-3-phosphate → 1-isopentadecanoyl-sn-glycerol 3-phosphate + CoA  (cytosol)
   Genes: bin_151.peg.318

68. isopentadecanoyl-1-acylglycerol-3-phosphate O-acyltransferase (rxn10217_c0), EC 2.3.1.51
   fa3coa + 1-isopentadecanoyl-sn-glycerol 3-phosphate → 1,2-diisopentadecanoyl-sn-glycerol 3-phosphate + CoA + H+  (cytosol)
   Genes: bin_151.peg.113

69. isopentadecanoyl-phosphatidate cytidylyltransferase (rxn10223_c0), EC 2.7.7.41
   CTP + 1,2-diisopentadecanoyl-sn-glycerol 3-phosphate → PPi + H+ + CDP-1,2-diisopentadecanoylglycerol  (cytosol)
   Genes: bin_151.peg.2762

70. Lysophospholipase L1 (2-acylglycerophosphotidate, n-C18:0) (periplasm) (rxn08801_c0), EC 3.1.1.5
   H2O + 1-octadecanoyl-sn-glycerol 3-phosphate ⇌ H+ + Glycerol-3-phosphate + ocdca  (cytosol)
   Genes: bin_151.peg.289

71. isohexadecanoyl-CDPdiacylglycerol:sn-glycerol-3-phosphate 3-phosphatidyltransferase (rxn10264_c0), EC 2.7.8.5
   Glycerol-3-phosphate + CDP-1,2-diisohexadecanoylglycerol ⇌ CMP + Diisohexadecanoylphosphatidylglycerophosphate  (cytosol)
   Genes: bin_151.peg.635

72. isohexadecanoyl-Phosphatidylglycerophosphate phosphohydrolase (rxn10270_c0), EC 3.1.3.27
   Diisohexadecanoylphosphatidylglycerophosphate + H2O → Diisohexadecanoylphosphatidylglycerol + Phosphate + H+  (cytosol)
   Genes: bin_151.peg.634

73. Lysophospholipase L2 (2-acylglycerophosphotidate, n-C16:1) (rxn08821_c0), EC 3.1.1.5
   2-hexadec-9-enoyl-sn-glycerol 3-phosphate + H2O ⇌ 2 H+ + Glycerol-3-phosphate + hexadecenoate  (cytosol)
   Genes: bin_151.peg.289

74. glycerol-3-phosphate acyltransferase (C12:0) (rxn08546_c0), EC 2.3.1.15
   Glycerol-3-phosphate + Dodecanoyl-ACP → ACP + 1-dodecanoyl-sn-glycerol 3-phosphate  (cytosol)
   Genes: bin_151.peg.524 or bin_151.peg.318

75. Phosphatidylglycerol synthase (n-C18:0) (rxn09113_c0), EC 2.7.8.5
   Glycerol-3-phosphate + CDP-1,2-dioctadecanoylglycerol ⇌ CMP + Phosphatidylglycerophosphate dioctadecanoyl  (cytosol)
   Genes: bin_151.peg.635

76. phosphatidylglycerol phosphate phosphatase (n-C18:0) (rxn09106_c0), EC 3.1.3.27
   Phosphatidylglycerophosphate dioctadecanoyl + H2O → Phosphatidylglycerol dioctadecanoyl + Phosphate + H+  (cytosol)
   Genes: bin_151.peg.634

77. stearoyl-cardiolipin synthase (rxn10336_c0)
   2 Phosphatidylglycerol dioctadecanoyl → Glycerol + Stearoylcardiolipin (B. subtilis)  (cytosol)

78. Lysophospholipase L2 (2-acylglycerophosphotidate, n-C16:0) (rxn08820_c0), EC 3.1.1.5
   2-hexadecanoyl-sn-glycerol 3-phosphate + H2O ⇌ 2 H+ + Glycerol-3-phosphate + Palmitate  (cytosol)
   Genes: bin_151.peg.289

79. glycerol-3-phosphate acyltransferase (C14:0) (rxn08547_c0), EC 2.3.1.15
   Glycerol-3-phosphate + Myristoyl-ACP → ACP + 1-tetradecanoyl-sn-glycerol 3-phosphate  (cytosol)
   Genes: bin_151.peg.318

80. 1-tetradecanoyl-sn-glycerol 3-phosphate O-acyltransferase (n-C14:0) (rxn08084_c0), EC 2.3.1.51
   Myristoyl-ACP + 1-tetradecanoyl-sn-glycerol 3-phosphate + H+ → ACP + 1,2-ditetradecanoyl-sn-glycerol 3-phosphate  (cytosol)
   Genes: bin_151.peg.2105 or bin_151.peg.113

81. CDP-diacylglycerol synthetase (n-C14:0) (rxn08307_c0), EC 2.7.7.41
   CTP + 1,2-ditetradecanoyl-sn-glycerol 3-phosphate → PPi + H+ + CDP-1,2-ditetradecanoylglycerol  (cytosol)
   Genes: bin_151.peg.2762

82. Phosphatidylglycerol synthase (n-C14:0) (rxn09109_c0), EC 2.7.8.5
   CDP-1,2-ditetradecanoylglycerol + Glycerol-3-phosphate ⇌ CMP + Phosphatidylglycerophosphate ditetradecanoyl  (cytosol)
   Genes: bin_151.peg.635

83. phosphatidylglycerol phosphate phosphatase (n-C14:0) (rxn09102_c0), EC 3.1.3.27
   Phosphatidylglycerophosphate ditetradecanoyl + H2O → Phosphatidylglycerol ditetradecanoyl + Phosphate + H+  (cytosol)
   Genes: bin_151.peg.634

84. myristoyl-1-acylglycerol-3-phosphate O-acyltransferase (rxn10212_c0), EC 2.3.1.51
   H+ + Myristoyl-CoA + 1-tetradecanoyl-sn-glycerol 3-phosphate → CoA + 1,2-ditetradecanoyl-sn-glycerol 3-phosphate  (cytosol)
   Genes: bin_151.peg.113

85. Lysophospholipase L1 (2-acylglycerophosphotidate, n-C14:0) (periplasm) (rxn08797_c0), EC 3.1.1.5
   H2O + 1-tetradecanoyl-sn-glycerol 3-phosphate ⇌ H+ + Glycerol-3-phosphate + Myristic acid  (cytosol)
   Genes: bin_151.peg.289

86. isotetradecanoyl-glycerol-3-phosphate O-acyltransferase (rxn10207_c0), EC 2.3.1.15
   Glycerol-3-phosphate + fa1coa → CoA + 1-isotetradecanoyl-sn-glycerol 3-phosphate  (cytosol)
   Genes: bin_151.peg.318

87. isotetradecanoyl-1-acylglycerol-3-phosphate O-acyltransferase (rxn10216_c0), EC 2.3.1.51
   fa1coa + 1-isotetradecanoyl-sn-glycerol 3-phosphate → CoA + H+ + 1,2-diisotetradecanoyl-sn-glycerol 3-phosphate  (cytosol)
   Genes: bin_151.peg.113

88. isotetradecanoyl-phosphatidate cytidylyltransferase (rxn10222_c0), EC 2.7.7.41
   1,2-diisotetradecanoyl-sn-glycerol 3-phosphate + CTP → CDP-1,2-diisotetradecanoylglycerol + PPi + H+  (cytosol)
   Genes: bin_151.peg.2762

89. isotetradecanoyl-CDPdiacylglycerol:sn-glycerol-3-phosphate 3-phosphatidyltransferase (rxn10261_c0), EC 2.7.8.5
   Glycerol-3-phosphate + CDP-1,2-diisotetradecanoylglycerol ⇌ CMP + Diisotetradecanoylphosphatidylglycerophosphate  (cytosol)
   Genes: bin_151.peg.635

90. isotetradecanoyl-Phosphatidylglycerophosphate phosphohydrolase (rxn10267_c0), EC 3.1.3.27
   Diisotetradecanoylphosphatidylglycerophosphate + H2O → Diisotetradecanoylphosphatidylglycerol + Phosphate + H+  (cytosol)
   Genes: bin_151.peg.634

91. myristoyl-glycerol-3-phosphate O-acyltransferase (rxn10203_c0), EC 2.3.1.15
   Glycerol-3-phosphate + Myristoyl-CoA → CoA + 1-tetradecanoyl-sn-glycerol 3-phosphate  (cytosol)
   Genes: bin_151.peg.318

92. glycerol-3-phosphate acyltransferase (C18:1) (rxn08552_c0), EC 2.3.1.15
   2 H+ + Glycerol-3-phosphate + Octadecenoyl-ACP → ACP + 1-octadec-11-enoyl-sn-glycerol 3-phosphate  (cytosol)
   Genes: bin_151.peg.318

93. 1-octadec-7-enoyl-sn-glycerol 3-phosphate O-acyltransferase (n-C18:1) (rxn08089_c0), EC 2.3.1.51
   Octadecenoyl-ACP + H+ + 1-octadec-11-enoyl-sn-glycerol 3-phosphate → 1,2-dioctadec-11-enoyl-sn-glycerol 3-phosphate + ACP  (cytosol)
   Genes: bin_151.peg.2105 or bin_151.peg.113

94. CDP-diacylglycerol synthetase (n-C18:1) (rxn08312_c0), EC 2.7.7.41
   CTP + 1,2-dioctadec-11-enoyl-sn-glycerol 3-phosphate → PPi + H+ + CDP-1,2-dioctadec-11-enoylglycerol  (cytosol)
   Genes: bin_151.peg.2762

95. isohexadecanoyl-glycerol-3-phosphate O-acyltransferase (rxn10210_c0), EC 2.3.1.15
   Glycerol-3-phosphate + fa6coa → CoA + 1-isohexadecanoyl-sn-glycerol 3-phosphate  (cytosol)
   Genes: bin_151.peg.318

96. isohexadecanoyl-1-acylglycerol-3-phosphate O-acyltransferase (rxn10219_c0), EC 2.3.1.51
   fa6coa + 1-isohexadecanoyl-sn-glycerol 3-phosphate → CoA + H+ + 1,2-diisohexadecanoyl-sn-glycerol 3-phosphate  (cytosol)
   Genes: bin_151.peg.113

97. isohexadecanoyl-phosphatidate cytidylyltransferase (rxn10225_c0), EC 2.7.7.41
   1,2-diisohexadecanoyl-sn-glycerol 3-phosphate + CTP → CDP-1,2-diisohexadecanoylglycerol + PPi + H+  (cytosol)
   Genes: bin_151.peg.2762

98. Lysophospholipase L2 (2-acylglycerophosphotidate, n-C14:0) (rxn08818_c0), EC 3.1.1.5
   2-tetradecanoyl-sn-glycerol 3-phosphate + H2O ⇌ 2 H+ + Glycerol-3-phosphate + Myristic acid  (cytosol)
   Genes: bin_151.peg.289

99. Glycerophosphodiester phosphodiesterase (Glycerophosphoserine) (rxn08668_c0), EC 3.1.4.46
   Glycerophosphoserine + H2O ⇌ L-Serine + H+ + Glycerol-3-phosphate  (cytosol)
   Genes: bin_151.peg.1879 or bin_151.peg.2574

100. Phosphatidylserine syntase (n-C18:0) (rxn09210_c0), EC 2.7.8.8
   L-Serine + CDP-1,2-dioctadecanoylglycerol → CMP + 2 H+ + phosphatidylserine dioctadecanoyl  (cytosol)

101. Phosphatidylserine decarboxylase (n-C18:0) (rxn09202_c0), EC 4.1.1.65
   phosphatidylserine dioctadecanoyl + 2 H+ → CO2 + phosphatidylethanolamine dioctadecanoyl  (cytosol)

102. anteisoheptadecanoyl-glycerol-3-phosphate O-acyltransferase (rxn10206_c0), EC 2.3.1.15
   Glycerol-3-phosphate + fa12coa → CoA + 1-anteisoheptadecanoyl-sn-glycerol 3-phosphate  (cytosol)
   Genes: bin_151.peg.318

103. anteisoheptadecanoyl-1-acylglycerol-3-phosphate O-acyltransferase (rxn10215_c0), EC 2.3.1.51
   fa12coa + 1-anteisoheptadecanoyl-sn-glycerol 3-phosphate → 1,2-dianteisoheptadecanoyl-sn-glycerol 3-phosphate + CoA + H+  (cytosol)
   Genes: bin_151.peg.113

104. anteisoheptadecanoyl-phosphatidate cytidylyltransferase (rxn10221_c0), EC 2.7.7.41
   CTP + 1,2-dianteisoheptadecanoyl-sn-glycerol 3-phosphate → CDP-1,2-dianteisoheptadecanoylglycerol + PPi + H+  (cytosol)
   Genes: bin_151.peg.2762

105. anteisoheptadecanoyl-CDPdiacylglycerol:sn-glycerol-3-phosphate 3-phosphatidyltransferase (rxn10260_c0), EC 2.7.8.5
   Glycerol-3-phosphate + CDP-1,2-dianteisoheptadecanoylglycerol ⇌ CMP + Dianteisoheptadecanoylphosphatidylglycerophosphate  (cytosol)
   Genes: bin_151.peg.635

106. anteisoheptadecanoyl-Phosphatidylglycerophosphate phosphohydrolase (rxn10266_c0), EC 3.1.3.27
   Dianteisoheptadecanoylphosphatidylglycerophosphate + H2O → Dianteisoheptadecanoylphosphatidylglycerol + Phosphate + H+  (cytosol)
   Genes: bin_151.peg.634

107. glycerol-3-phosphate: acyl-coa acyltransferase (16:0) (rxn10202_c0), EC 2.3.1.15
   Palmitoyl-CoA + H+ + Glycerol-3-phosphate → CoA + 1-hexadecanoyl-sn-glycerol 3-phosphate  (cytosol)
   Genes: bin_151.peg.318

108. 1-hexadecanoyl-sn-glycerol 3-phosphate O-acyltransferase (n-C16:0) (rxn08086_c0), EC 2.3.1.51
   Palmitoyl-ACP + H+ + 1-hexadecanoyl-sn-glycerol 3-phosphate → 1,2-dihexadecanoyl-sn-glycerol 3-phosphate + ACP  (cytosol)
   Genes: bin_151.peg.113

109. CDP-diacylglycerol synthetase (n-C16:0) (rxn08309_c0), EC 2.7.7.41
   CTP + 1,2-dihexadecanoyl-sn-glycerol 3-phosphate → PPi + H+ + CDP-1,2-dihexadecanoylglycerol  (cytosol)
   Genes: bin_151.peg.2762

110. palmitoyl-1-acylglycerol-3-phosphate O-acyltransferase (rxn10211_c0), EC 2.3.1.51
   Palmitoyl-CoA + 1-hexadecanoyl-sn-glycerol 3-phosphate → CoA + 1,2-dihexadecanoyl-sn-glycerol 3-phosphate  (cytosol)
   Genes: bin_151.peg.113

111. glycerol-3-phosphate acyltransferase (C16:1) (rxn08550_c0), EC 2.3.1.15
   2 H+ + Glycerol-3-phosphate + Hexadecenoyl-ACP → ACP + 1-hexadec-9-enoyl-sn-glycerol 3-phosphate  (cytosol)
   Genes: bin_151.peg.318

112. Lysophospholipase L1 (2-acylglycerophosphotidate, n-C16:1) (periplasm) (rxn08800_c0), EC 3.1.1.5
   H2O + 1-hexadec-9-enoyl-sn-glycerol 3-phosphate ⇌ 2 H+ + Glycerol-3-phosphate + hexadecenoate  (cytosol)
   Genes: bin_151.peg.289

113. glycerol-3-phosphate acyltransferase (C16:0) (rxn08549_c0), EC 2.3.1.15
   2 H+ + Glycerol-3-phosphate + Palmitoyl-ACP → ACP + 1-hexadecanoyl-sn-glycerol 3-phosphate  (cytosol)
   Genes: bin_151.peg.318 or bin_151.peg.524

114. Phosphatidylglycerol synthase (n-C12:0) (rxn09108_c0), EC 2.7.8.5
   Glycerol-3-phosphate + CDP-1,2-didodecanoylglycerol ⇌ CMP + Phosphatidylglycerophosphate didodecanoyl  (cytosol)
   Genes: bin_151.peg.635

115. phosphatidylglycerol phosphate phosphatase (n-C14:0) (rxn09101_c0), EC 3.1.3.27
   Phosphatidylglycerophosphate didodecanoyl + H2O → Phosphatidylglycerol didodecanoyl + Phosphate + H+  (cytosol)
   Genes: bin_151.peg.634